Glycerolipid metabolism in Leptospira interrogans serovar Copenhageni
Subsystem of 44275.5 (emmamglass/PATHGENN), a genome-scale metabolic model of Leptospira interrogans serovar Copenhageni. It holds 9 reactions and 16 genes.
The model file names no subsystems; reactions are grouped by the subsystem or pathway that their identifiers have in BiGG, VMH, KEGG or MetaCyc, so a group may be only a fragment of its pathway.
Gene identifiers with a prefix, such as gpb:HDN1F_24370, appear to be sequence matches in KEGG and can belong to other species.

1. Phosphatidylglycerol:Membrane-Derived-Oligosaccharide-D-Glucose Glycerophosphotransferase, EC 2.7.8.20
   Phosphatidylglycerol + Diglucosyl-diacylglycerol ⇌ Glycerophosphoglycoglycerolipid + 1,2-Diacyl-sn-glycerol  (cytosol)
   Genes: gpb:HDN1F_24370 or rxy:Rxyl_0854 or pom:MED152_04280

2. Diacylglycerol Acylhydrolase, EC 3.1.1.3, 3.1.1.79
   H2O + 1,2-Diacyl-sn-glycerol ⇌ Carboxylic acid + Glyceride + H+  (cytosol)
   Genes: fia:NA23_08610 or acry:AC20117_02015 or scu:SCE1572_50720 or lic:LIC_12988

3. Monoacylglycerol Acylhydrolase, EC 3.1.1.23, 3.1.1.79
   H2O + Glyceride ⇌ Carboxylic acid + H+ + Glycerol  (cytosol)
   Genes: lst:LSS_18828 or lic:LIC_12716

4. ATP:glycerol 3-phosphotransferase, EC 2.7.1.30
   Glycerol + ATP ⇌ ADP + H+ + Glycerol-3-phosphate  (cytosol)
   Genes: lil:LA_2119 or lil:LA_3565

5. UDPglucose:1,2-diacylglycerol 3-D-glucosyltransferase, EC 2.4.1.157, 2.4.1.336
   UDP-glucose + 1,2-Diacyl-sn-glycerol ⇌ Glcbeta1->3acyl2Gro + UDP  (cytosol)
   Genes: ocy:OSSY52_22400

6. Triacylglycerol acylhydrolase, EC 3.1.1.3
   Triglyceride + H2O ⇌ 1,2-Diacyl-sn-glycerol + Fatty acid + H+  (cytosol)
   Genes: fia:NA23_08610 or acry:AC20117_02015 or scu:SCE1572_50720 or lic:LIC_12988

7. Digalactosyl-diacylglycerol galactohydrolase, EC 3.2.1.22
   2,3-Di-O-acyl-1-O-(6-O-alpha-D-galactosyl-beta-D-galactosyl)-D- glycerol + H2O ⇌ MGDG + alpha-D-Galactose  (cytosol)
   Genes: lic:LIC_11140

8. propane-1,3-diol:NAD+ 1-oxidoreductase, EC 1.1.1.202
   1,3-Propanediol + NAD ⇌ 3-Hydroxypropanal + NADH + H+  (cytosol)
   Genes: bce:BC2176

9. D-Glyceraldehyde:Nad+ Oxidoreductase, EC 1.2.1.3
   H2O + NAD + D-Glyceraldehyde → Glycerate + NADH + 2 H+  (cytosol)
   Genes: sld:T261_0279 or lic:LIC_12761

Genes: gpb:HDN1F_24370, rxy:Rxyl_0854, pom:MED152_04280, fia:NA23_08610, acry:AC20117_02015, scu:SCE1572_50720, lic:LIC_12988, lil:LA_2119, lil:LA_3565, ocy:OSSY52_22400, lic:LIC_11140, lst:LSS_18828, lic:LIC_12716, bce:BC2176, sld:T261_0279, lic:LIC_12761